AGORA2 Helicobacter pylori Hp P 41: Peptide metabolism
Organism: Helicobacter pylori Hp P 41
18 reactions and 3 genes.
Reactions are grouped by the subsystem they have in other AGORA2 strains.

1. Hydrolysis of L-alanyl-L-aspartate (ALAASP1c), EC 3.4.11.23
   L-alanyl-L-aspartate + Water ⇌ L-alanine + L-aspartate  (cytoplasm)
   Genes: AYS13_RS07075 or WP_001008111.1 or AYS13_RS05050

2. Hydrolysis of L-alanyl-L-glutamine (ALAGLN1c), EC 3.4.11.23
   L-alanyl-L-glutamine + Water ⇌ L-alanine + L-glutamine  (cytoplasm)
   Genes: AYS13_RS07075 or WP_001008111.1 or AYS13_RS05050

3. Hydrolysis of L-alanyl-L-glutamate (ALAGLU1c), EC 3.4.11.23
   L-alanyl-L-glutamate + Water ⇌ L-alanine + L-glutamate  (cytoplasm)
   Genes: WP_001008111.1 or AYS13_RS07075 or AYS13_RS05050

4. Hydrolysis of L-alanylglycine (ALAGLY1c), EC 3.4.11.23
   L-alanylglycine + Water ⇌ L-alanine + Glycine  (cytoplasm)
   Genes: AYS13_RS07075 or WP_001008111.1 or AYS13_RS05050

5. Hydrolysis of L-alanyl-L-histidine (ALAHIS1c), EC 3.4.11.23
   L-alanyl-L-histidine + Water ⇌ L-alanine + L-histidine  (cytoplasm)
   Genes: AYS13_RS07075 or WP_001008111.1 or AYS13_RS05050

6. Hydrolysis of L-alanyl-L-leucine (ALALEU1c), EC 3.4.11.23
   L-alanyl-L-leucine + Water ⇌ L-alanine + L-leucine  (cytoplasm)
   Genes: WP_001008111.1 or AYS13_RS07075 or AYS13_RS05050

7. Hydrolysis of L-alanyl-L-threonine (ALATHR1c), EC 3.4.11.23
   L-alanyl-L-threonine + Water ⇌ L-alanine + L-threonine  (cytoplasm)
   Genes: WP_001008111.1 or AYS13_RS07075 or AYS13_RS05050

8. Hydrolysis of L-methionyl-L-alanine (METALA1c), EC 3.4.11.23
   Water + L-methionyl-L-alanine ⇌ L-alanine + L-methionine  (cytoplasm)
   Genes: WP_001008111.1 or AYS13_RS07075 or AYS13_RS05050

9. Hydrolysis of Glycyl-L-methionine (GLYMET1c), EC 3.4.11.23
   Glycyl-L-methionine + Water ⇌ Glycine + L-methionine  (cytoplasm)
   Genes: WP_001008111.1 or AYS13_RS07075 or AYS13_RS05050

10. Hydrolysis of Glycyl-L-asparagine (GLYASN1c), EC 3.4.11.23
   Glycyl-L-asparagine + Water ⇌ L-asparagine + Glycine  (cytoplasm)
   Genes: AYS13_RS07075 or WP_001008111.1 or AYS13_RS05050

11. Hydrolysis of Glycyl-L-aspartate (GLYASP1c), EC 3.4.11.23
   Glycyl-L-aspartate + Water ⇌ L-aspartate + Glycine  (cytoplasm)
   Genes: AYS13_RS07075 or WP_001008111.1 or AYS13_RS05050

12. Hydrolysis of Glycyl-L-glutamine (GLYGLN1c), EC 3.4.11.23
   Glycyl-L-glutamine + Water ⇌ L-glutamine + Glycine  (cytoplasm)
   Genes: AYS13_RS07075 or WP_001008111.1 or AYS13_RS05050

13. Hydrolysis of Glycyl-L-glutamate (GLYGLU1c), EC 3.4.11.23
   Glycyl-L-glutamate + Water ⇌ L-glutamate + Glycine  (cytoplasm)
   Genes: AYS13_RS07075 or WP_001008111.1 or AYS13_RS05050

14. Hydrolysis of Glycylleucine (GLYLEUHYDROc), EC 3.4.11.2
   Glycylleucine + Water ⇌ Glycine + L-leucine  (cytoplasm)
   Genes: AYS13_RS07075 or WP_001008111.1 or AYS13_RS05050

15. Hydrolysis of Glycylphenylalanine (GLYPHEHYc), EC 3.4.11.2
   Glycylphenylalanine + Water ⇌ Glycine + L-phenylalanine  (cytoplasm)
   Genes: WP_001008111.1 or AYS13_RS07075 or AYS13_RS05050

16. Hydrolysis of Prolylglycine (GLYPROPRO1c), EC 3.4.13.18
   Glycylproline + Water ⇌ Glycine + L-proline  (cytoplasm)
   Genes: WP_001008111.1 or AYS13_RS07075 or AYS13_RS05050

17. Hydrolysis of Glycyl-L-tyrosine (GLYTYR1c), EC 3.4.11.23
   Glycyl-L-tyrosine + Water ⇌ Glycine + L-tyrosine  (cytoplasm)
   Genes: WP_001008111.1 or AYS13_RS07075 or AYS13_RS05050

18. Gly-Cys aminopeptidase (AMPTASEGC)
   Gly-Cys + Water → L-cysteine + Glycine  (cytoplasm)
   Genes: AYS13_RS07075 or WP_001008111.1 or AYS13_RS05050